Phosphatidylethanolamine Biosynthesis PE(18:2(9Z,12Z)/22:1(13Z)) (SMP0015308, PW016180)

Organism: Homo sapiens
Category: Metabolite Pathway / Metabolic

Description:
Phosphatidylethanolamines (PE) are a class of phospholipids that incorporate a phosphoric acid headgroup into a diacylglycerol backbone. They are the second most abundant phospholipid in eukaryotic cell membranes, and contrary to phosphatidylcholine, it is concentrated with phosphatidylserine in the cell membrane's inner leaflet. In Homo sapiens, there exist two phosphatidylethanolamine biosynthesis pathways. In the visualization, all enzymes that are dark green in colour are membrane-localized. The first pathway synthesizes phosphatidylethanolamine from ethanolamine via the Kennedy pathway. First, the cytosol-localized enzyme choline/ethanolamine kinase catalyzes the conversion of choline into phosphocholine. Second, choline-phosphate cytidylyltransferase, localized to the endoplasmic reticulum membrane, catalyzes the conversion of phosphocholine to CDP-choline. Last, choline/ethanolaminephosphotransferase catalyzes phosphatidylcholine biosynthesis from CDP-choline. It requires either magnesium or manganese ions as cofactors. Phosphatidylethanolamine is also synthesized from phosphatidylserine at the mitochondrial inner membrane by phosphatidylserine decarboxylase. Phosphatidylserine, itself, is synthesized using a base-exchange reaction with phosphatidylcholine. This reaction is catalyzed by phosphatidylserine synthase which is located in the endoplasmic reticulum membrane.

Reactions:
1. PC(18:2(9Z,12Z)/22:1(13Z)) + L-Serine => PS(18:2(9Z,12Z)/22:1(13Z)) + Choline; enzyme: Phosphatidylserine synthase 1 (PTDSS1); EC 2.7.8.-
2. PS(18:2(9Z,12Z)/22:1(13Z)) => PE(18:2(9Z,12Z)/22:1(13Z)) + Carbon dioxide; enzyme: Phosphatidylserine decarboxylase proenzyme (PISD)
3. Ethanolamine + Adenosine triphosphate => Adenosine diphosphate + Hydrogen Ion + O-Phosphoethanolamine; enzyme: Choline kinase alpha (CHKA); EC 2.7.1.82
4. Cytidine triphosphate + O-Phosphoethanolamine => CDP-Ethanolamine + Pyrophosphate; enzyme: Ethanolamine-phosphate cytidylyltransferase (PCYT2); EC 2.7.7.14
5. CDP-Ethanolamine + DG(18:2(9Z,12Z)/22:1(13Z)/0:0) => Cytidine monophosphate + PE(18:2(9Z,12Z)/22:1(13Z)); enzyme: Choline/ethanolaminephosphotransferase 1 (CEPT1)

Linked pathways:
Phosphatidylcholine Biosynthesis via PC(18:2(9Z,12Z)/22:1(13Z))

Proteins:
Phosphatidylserine synthase 1 (PTDSS1, P48651); Phosphatidylserine decarboxylase proenzyme (PISD, Q9UG56); Ethanolamine-phosphate cytidylyltransferase (PCYT2, Q99447); Choline/ethanolaminephosphotransferase 1 (CEPT1, Q9Y6K0); Choline kinase alpha (CHKA, P35790)

Metabolites:
Adenosine diphosphate; Adenosine triphosphate; CDP-Ethanolamine; Carbon dioxide; Choline; Cytidine monophosphate; Cytidine triphosphate; DG(18:2(9Z,12Z)/22:1(13Z)/0:0); Ethanolamine; Hydrogen Ion; L-Serine; O-Phosphoethanolamine; PC(18:2(9Z,12Z)/22:1(13Z)); PE(18:2(9Z,12Z)/22:1(13Z)); PS(18:2(9Z,12Z)/22:1(13Z)); Pyrophosphate

References:
PMID 22791820, PMID 10893425, PMID 19915674, PMID 1618328, PMID 16554811, PMID 15489334, PMID 9083101, PMID 14702039